Oxidative phosphorylation - Alteromonas sp. CI.11.F.A3
KEGG pathway altf00190
Organism: Alteromonas sp. CI.11.F.A3 (Prokaryotes > Bacteria > other Gammaproteobacteria > Alteromonas)
Projected from a reference pathway through KEGG orthologs, so not all of it need apply to this organism.
Only part of this genome's gene assignments is listed here.
Class: Metabolism > Energy metabolism

Reactions:
  Succinate + Quinone => Fumarate + Hydroquinone. Quinone + Succinate <=> Hydroquinone + Fumarate (R02164, EC 1.3.5.1). Catalysed by succinate dehydrogenase flavoprotein subunit: sdhA (R1T43_10250).

Other genes on the map:
  ccoO (R1T43_10930): cytochrome c oxidase cbb3-type subunit II [K00405]
  atpE (R1T43_00670): F-type H+-transporting ATPase subunit c [K02110]
  atpD (R1T43_00695): F-type H+/Na+-transporting ATPase subunit beta [K02112; EC 7.1.2.2, 7.2.2.1]
  ctaD (R1T43_00985): cytochrome c oxidase subunit I [K02274; EC 7.1.1.9]

Modules complete in this genome:
  Cytochrome c oxidase, cbb3-type (M00156)
  Succinate dehydrogenase, prokaryotes (M00149)
  Cytochrome c oxidase, prokaryotes (M00155)
  F-type ATPase, prokaryotes and chloroplasts (M00157)
